blankName (saracardoso/Metabolic_Models): Estrogen metabolism
Organism: Homo sapiens
62 reactions and 71 genes.

- 2 H+ + O2 + testosterone → 19-hydroxytestosterone + H2O in the cytosol. MAR02029 (EC 1.14.14.1), encoded by CYP3A43 or CYP2D6 or CYP3A5 or CYP2C18 or CYP2E1 or CYP2J2 or CYP19A1 or CYP1B1 or CYP2C9 or CYP2C8 or CYP1A1 or CYP1A2 or CYP4B1 or CYP2U1 or CYP3A4 or CYP3A7 or CYP2C19 or CYP2S1 or CYP4F11 or CYP4Z1 or CYP4F12 or CYP4X1 or CYP4F8 or CYP2B6 or CYP2F1 or CYP2A13 or CYP2A7 or CYP2A6 or CYP3A7-CYP3A51P. Closed in the default model.
- 19-hydroxytestosterone + 2 H+ + O2 → 19-oxo-testosterone + 2 H2O in the cytosol. MAR02030 (EC 1.14.14.1), encoded by CYP3A43 or CYP2D6 or CYP3A5 or CYP2C18 or CYP2E1 or CYP2J2 or CYP19A1 or CYP1B1 or CYP2C9 or CYP2C8 or CYP1A1 or CYP1A2 or CYP4B1 or CYP2U1 or CYP3A4 or CYP3A7 or CYP2C19 or CYP2S1 or CYP4F11 or CYP4Z1 or CYP4F12 or CYP4X1 or CYP4F8 or CYP2B6 or CYP2F1 or CYP2A13 or CYP2A7 or CYP2A6 or CYP3A7-CYP3A51P. Closed in the default model.
- 19-oxo-testosterone + NADPH + O2 → estradiol-17beta + formate + H2O + NADP+ in the cytosol. MAR02031 (EC 1.14.14.1), encoded by CYP3A43 or CYP2D6 or CYP3A5 or CYP2C18 or CYP2E1 or CYP2J2 or CYP19A1 or CYP1B1 or CYP2C9 or CYP2C8 or CYP1A1 or CYP1A2 or CYP4B1 or CYP2U1 or CYP3A4 or CYP3A7 or CYP2C19 or CYP2S1 or CYP4F11 or CYP4Z1 or CYP4F12 or CYP4X1 or CYP4F8 or CYP2B6 or CYP2F1 or CYP2A13 or CYP2A7 or CYP2A6 or CYP3A7-CYP3A51P. Closed in the default model.
- estradiol-17beta + H+ + NADPH + O2 → 2-hydroxyestradiol-17beta + H2O + NADP+ in the cytosol. MAR02042 (EC 1.14.14.1), encoded by CYP3A43 or CYP2D6 or CYP3A5 or CYP2C18 or CYP2E1 or CYP2J2 or CYP19A1 or CYP1B1 or CYP2C9 or CYP2C8 or CYP1A1 or CYP1A2 or CYP4B1 or CYP2U1 or CYP3A4 or CYP3A7 or CYP2C19 or CYP2S1 or CYP4F11 or CYP4Z1 or CYP4F12 or CYP4X1 or CYP4F8 or CYP2B6 or CYP2F1 or CYP2A13 or CYP2A7 or CYP2A6. PMID 9380738.
- 2-hydroxy-3-methoxy-17beta-estradiol + H+ + SAH ⇌ 2-hydroxyestradiol-17beta + SAM in the cytosol. MAR02044 (EC 2.1.1.6), encoded by COMT or LRRC51 or TOMT. PMID 9380738, 11559542, 9380738, 11559542, 11559542, 9380738, 9380738, 11559542.
- 2-hydroxyestradiol-17beta + SAM ⇌ 2-methoxyestradiol-17beta + H+ + SAH in the cytosol. MAR02045 (EC 2.1.1.6), encoded by COMT or LRRC51 or TOMT. PMID 11559542.
- 17beta-estradiol-2,3-semiquinone + 2 H2O ⇌ 2-hydroxyestradiol-17beta + H+ + H2O2 in the cytosol. MAR02099 (EC 1.11.1.7, 1.11.1.8, 1.11.2.2), encoded by MPO or TPO or PRDX6 or EPX or LPO.
- estradiol-17beta + H+ + NADPH + O2 → 4-hydroxy-17beta-estradiol + H2O + NADP+ in the cytosol. MAR02046 (EC 1.14.13.67), encoded by CYP3A4. PMID 1449532, 9380738, 9380738, 1449532, 1449532, 9380738, 9380738, 1449532. Closed in the default model.
- 4-hydroxy-17beta-estradiol + SAM ⇌ 4-methoxy-17beta-estradiol + H+ + SAH in the cytosol. MAR02048 (EC 2.1.1.6), encoded by COMT or LRRC51 or TOMT. PMID 9380738, 11559542, 11559542, 11559542, 11559542, 9380738, 9380738, 9380738.
- 17beta-estradiol-3,4-semiquinone + 2 H2O ⇌ 4-hydroxy-17beta-estradiol + H2O2 in the cytosol. MAR02088 (EC 1.11.1.7, 1.11.1.8, 1.11.2.2), encoded by MPO or TPO or PRDX6 or EPX or LPO.
- 4-androstene-3,17-dione + 2 H+ + O2 → 19-hydroxyandrostenedione + H2O in the cytosol. MAR02032 (EC 1.14.14.1), encoded by CYP3A43 or CYP2D6 or CYP3A5 or CYP2C18 or CYP2E1 or CYP2J2 or CYP19A1 or CYP1B1 or CYP2C9 or CYP2C8 or CYP1A1 or CYP1A2 or CYP4B1 or CYP2U1 or CYP3A4 or CYP3A7 or CYP2C19 or CYP2S1 or CYP4F11 or CYP4Z1 or CYP4F12 or CYP4X1 or CYP4F8 or CYP2B6 or CYP2F1 or CYP2A13 or CYP2A7 or CYP2A6 or CYP3A7-CYP3A51P. Closed in the default model.
- 19-hydroxyandrostenedione + 2 H+ + O2 → 19-oxoandrostenedione + 2 H2O in the cytosol. MAR02033 (EC 1.14.14.1), encoded by CYP3A43 or CYP2D6 or CYP3A5 or CYP2C18 or CYP2E1 or CYP2J2 or CYP19A1 or CYP1B1 or CYP2C9 or CYP2C8 or CYP1A1 or CYP1A2 or CYP4B1 or CYP2U1 or CYP3A4 or CYP3A7 or CYP2C19 or CYP2S1 or CYP4F11 or CYP4Z1 or CYP4F12 or CYP4X1 or CYP4F8 or CYP2B6 or CYP2F1 or CYP2A13 or CYP2A7 or CYP2A6 or CYP3A7-CYP3A51P. Closed in the default model.
- 19-oxoandrostenedione + NADPH + O2 → estrone + formate + H2O + NADP+ in the cytosol. MAR02034 (EC 1.14.14.1), encoded by CYP3A43 or CYP2D6 or CYP3A5 or CYP2C18 or CYP2E1 or CYP2J2 or CYP19A1 or CYP1B1 or CYP2C9 or CYP2C8 or CYP1A1 or CYP1A2 or CYP4B1 or CYP2U1 or CYP3A4 or CYP3A7 or CYP2C19 or CYP2S1 or CYP4F11 or CYP4Z1 or CYP4F12 or CYP4X1 or CYP4F8 or CYP2B6 or CYP2F1 or CYP2A13 or CYP2A7 or CYP2A6 or CYP3A7-CYP3A51P. Closed in the default model.
- estrone + H+ + NADPH → estradiol-17beta + NADP+ in the cytosol. MAR02036 (EC 1.1.1.62), encoded by HSD17B6 or HSD17B2 or HSD17B1 or HSD17B7 or HSD17B12 or HSD17B11 or HSD17B8. PMID 19027824. Closed in the default model.
- estrone + PAPS → estrone 3-sulfate + H+ + PAP in the cytosol. MAR02037 (EC 2.8.2.4), encoded by SULT1E1 or SULT1A1 or SULT1A3.
- estrone 3-sulfate + H2O → estrone + H+ + sulfate in the cytosol. MAR02038 (EC 3.1.6.1, 3.1.6.2), encoded by ARSD or STS or ARSL.
- estrone + H+ + NADPH + O2 → 4-hydroxyestrone + H2O + NADP+ in the cytosol. MAR02049 (EC 1.14.13.67), encoded by CYP3A4. PMID 9380738, 1449532, 9380738, 9380738, 9380738, 1449532, 1449532, 1449532.
- 4-hydroxyestrone + SAM ⇌ 4-methoxyestrone + H+ + SAH in the cytosol. MAR02052 (EC 2.1.1.6), encoded by COMT or LRRC51 or TOMT. PMID 9380738, 11559542, 11559542, 11559542, 9380738, 11559542, 9380738, 9380738.
- 4-hydroxyestrone + H+ + H2O2 ⇌ estrone-3,4-semiquinone + 2 H2O in the cytosol. MAR02076 (EC 1.11.1.7, 1.11.1.8, 1.11.2.2), encoded by MPO or TPO or PRDX6 or EPX or LPO.
- estrone-3,4-semiquinone + O2 → estrone-3,4-quinone + H+ + O2- in the cytosol. MAR02079, no gene assigned. PMID 9380738, 9380738, 9380738.
- 4-hydroxyestrone-2-S-glutathione ⇌ estrone-3,4-quinone + GSH in the cytosol. MAR02083 (EC 2.5.1.18), encoded by MGST1 or GSTO2 or GSTP1 or MGST2 or GSTT2 or GSTZ1 or GSTT2B or GSTM1 or GSTM5 or GSTM3 or MGST3 or GSTO1 or HPGDS or GSTM4 or GSTA4 or GSTA3 or GSTA5 or GSTK1 or GSTM2 or GSTA1 or GSTA2. PMID 9380738, 12119004, 12119004, 12119004, 9380738, 12119004, 9380738, 9380738.
- 2-hydroxyestrone-1-S-glutathione ⇌ estrone-2,3-quinone + GSH in the cytosol. MAR02068 (EC 2.5.1.18), encoded by MGST1 or GSTO2 or GSTP1 or MGST2 or GSTT2 or GSTZ1 or GSTT2B or GSTM1 or GSTM5 or GSTM3 or MGST3 or GSTO1 or HPGDS or GSTM4 or GSTA4 or GSTA3 or GSTA5 or GSTK1 or GSTM2 or GSTA1 or GSTA2. PMID 9380738, 12119004, 12119004, 12119004, 12119004, 9380738, 9380738, 9380738.
- 2-hydroxyestrone-4-S-glutathione ⇌ estrone-2,3-quinone + GSH in the cytosol. MAR02072 (EC 2.5.1.18), encoded by MGST1 or GSTO2 or GSTP1 or MGST2 or GSTT2 or GSTZ1 or GSTT2B or GSTM1 or GSTM5 or GSTM3 or MGST3 or GSTO1 or HPGDS or GSTM4 or GSTA4 or GSTA3 or GSTA5 or GSTK1 or GSTM2 or GSTA1 or GSTA2. PMID 9380738.
- 17beta-estradiol-3,4-quinone + GSH ⇌ 4-hydroxy-17beta-estradiol-2-S-glutathione in the cytosol. MAR02095 (EC 2.5.1.18), encoded by MGST1 or GSTO2 or GSTP1 or MGST2 or GSTT2 or GSTZ1 or GSTT2B or GSTM1 or GSTM5 or GSTM3 or MGST3 or GSTO1 or HPGDS or GSTM4 or GSTA4 or GSTA3 or GSTA5 or GSTK1 or GSTM2 or GSTA1 or GSTA2. PMID 12119004, 9380738, 9380738, 12119004, 9380738, 12119004, 9380738, 12119004.
- 17beta-estradiol-2,3-quinone + GSH ⇌ 2-hydroxy-17beta-estradiol-4-S-glutathione in the cytosol. MAR02106 (EC 2.5.1.18), encoded by MGST1 or GSTO2 or GSTP1 or MGST2 or GSTT2 or GSTZ1 or GSTT2B or GSTM1 or GSTM5 or GSTM3 or MGST3 or GSTO1 or HPGDS or GSTM4 or GSTA4 or GSTA3 or GSTA5 or GSTK1 or GSTM2 or GSTA1 or GSTA2. PMID 9705753.
- 17beta-estradiol-2,3-quinone + GSH ⇌ 2-hydroxy-17beta-estradiol-1-S-glutathione in the cytosol. MAR02110 (EC 2.5.1.18), encoded by MGST1 or GSTO2 or GSTP1 or MGST2 or GSTT2 or GSTZ1 or GSTT2B or GSTM1 or GSTM5 or GSTM3 or MGST3 or GSTO1 or HPGDS or GSTM4 or GSTA4 or GSTA3 or GSTA5 or GSTK1 or GSTM2 or GSTA1 or GSTA2. PMID 9380738.
- estrone + H+ + NADPH + O2 → 16alpha-hydroxyestrone + H2O + NADP+ in the cytosol. MAR02053 (EC 1.14.14.1), encoded by CYP3A43 or CYP2D6 or CYP3A5 or CYP2C18 or CYP2E1 or CYP2J2 or CYP19A1 or CYP1B1 or CYP2C9 or CYP2C8 or CYP1A1 or CYP1A2 or CYP4B1 or CYP2U1 or CYP3A4 or CYP3A7 or CYP2C19 or CYP2S1 or CYP4F11 or CYP4Z1 or CYP4F12 or CYP4X1 or CYP4F8 or CYP2B6 or CYP2F1 or CYP2A13 or CYP2A7 or CYP2A6. PMID 12038704, 10337002. Closed in the default model.
- estrone + H+ + NADPH + O2 → 2-hydroxyestrone + H2O + NADP+ in the cytosol. MAR02055 (EC 1.14.13.67), encoded by CYP3A4. PMID 9380738, 1449532, 9380738, 1449532, 9380738, 1449532, 9380738, 1449532.
- 2-hydroxyestrone + SAM ⇌ 2-methoxyestrone + H+ + SAH in the cytosol. MAR02058 (EC 2.1.1.6), encoded by COMT or LRRC51 or TOMT. PMID 11559542, 9380738, 11559542, 9380738, 9380738, 11559542, 11559542, 9380738.
- 2-hydroxy-3-methoxyestrone + H+ + SAH ⇌ 2-hydroxyestrone + SAM in the cytosol. MAR02060 (EC 2.1.1.6), encoded by COMT or LRRC51 or TOMT. PMID 9380738, 9380738, 11559542, 11559542, 9380738, 9380738, 11559542, 11559542.
- 2-hydroxyestrone + H+ + H2O2 ⇌ estrone-2,3-semiquinone + 2 H2O in the cytosol. MAR02061 (EC 1.11.1.7, 1.11.1.8, 1.11.2.2), encoded by MPO or TPO or PRDX6 or EPX or LPO.
- estrone-2,3-semiquinone + O2 → estrone-2,3-quinone + H+ + O2- in the cytosol. MAR02064, no gene assigned. PMID 9380738, 9380738, 9380738.
- estradiol-17beta + H+ + NADPH + O2 → 2-hydroxyestradiol-17beta + H2O + NADP+ in the endoplasmic reticulum. MAR02043 (EC 1.14.14.1), encoded by CYP3A43 or CYP2D6 or CYP3A5 or CYP2C18 or CYP2E1 or CYP2J2 or CYP19A1 or CYP1B1 or CYP2C9 or CYP2C8 or CYP1A1 or CYP1A2 or CYP4B1 or CYP2U1 or CYP3A4 or CYP3A7 or CYP2C19 or CYP2S1 or CYP4F11 or CYP4Z1 or CYP4F12 or CYP4X1 or CYP4F8 or CYP2B6 or CYP2F1 or CYP2A13 or CYP2A7 or CYP2A6. PMID 9380738.
- estradiol-17beta + H+ + NADPH + O2 → 4-hydroxy-17beta-estradiol + H2O + NADP+ in the endoplasmic reticulum. MAR02047 (EC 1.14.13.67), encoded by CYP3A4. PMID 1449532, 9380738, 9380738, 1449532, 1449532, 9380738, 9380738, 1449532. Closed in the default model.
- estrone + H+ + NADPH + O2 → 4-hydroxyestrone + H2O + NADP+ in the endoplasmic reticulum. MAR02051 (EC 1.14.13.67), encoded by CYP3A4. PMID 9380738, 1449532, 9380738, 9380738, 9380738, 1449532, 1449532, 1449532.
- 4-hydroxyestrone + H+ + H2O2 ⇌ estrone-3,4-semiquinone + 2 H2O in the endoplasmic reticulum. MAR02078 (EC 1.11.1.7, 1.11.1.8, 1.11.2.2), encoded by MPO or TPO or PRDX6 or EPX or LPO.
- estrone + H+ + NADPH + O2 → 16alpha-hydroxyestrone + H2O + NADP+ in the endoplasmic reticulum. MAR02054 (EC 1.14.14.1), encoded by CYP3A43 or CYP2D6 or CYP3A5 or CYP2C18 or CYP2E1 or CYP2J2 or CYP19A1 or CYP1B1 or CYP2C9 or CYP2C8 or CYP1A1 or CYP1A2 or CYP4B1 or CYP2U1 or CYP3A4 or CYP3A7 or CYP2C19 or CYP2S1 or CYP4F11 or CYP4Z1 or CYP4F12 or CYP4X1 or CYP4F8 or CYP2B6 or CYP2F1 or CYP2A13 or CYP2A7 or CYP2A6. PMID 12038704, 10337002.
- estrone + H+ + NADPH + O2 → 2-hydroxyestrone + H2O + NADP+ in the endoplasmic reticulum. MAR02057 (EC 1.14.13.67), encoded by CYP3A4. PMID 9380738, 1449532, 9380738, 1449532, 9380738, 1449532, 9380738, 1449532.
- 2-hydroxyestrone + SAM ⇌ 2-methoxyestrone + H+ + SAH in the endoplasmic reticulum. MAR02059 (EC 2.1.1.6), encoded by COMT or LRRC51 or TOMT. PMID 11559542, 9380738, 11559542, 9380738, 9380738, 11559542, 11559542, 9380738.
- 2-hydroxyestrone + H+ + H2O2 ⇌ estrone-2,3-semiquinone + 2 H2O in the endoplasmic reticulum. MAR02063 (EC 1.11.1.7, 1.11.1.8, 1.11.2.2), encoded by MPO or TPO or PRDX6 or EPX or LPO.
- 2-hydroxyestrone-1-S-glutathione ⇌ estrone-2,3-quinone + GSH in the mitochondria. MAR02069 (EC 2.5.1.18), encoded by MGST1 or GSTO2 or GSTP1 or MGST2 or GSTT2 or GSTZ1 or GSTT2B or GSTM1 or GSTM5 or GSTM3 or MGST3 or GSTO1 or HPGDS or GSTM4 or GSTA4 or GSTA3 or GSTA5 or GSTK1 or GSTM2 or GSTA1 or GSTA2. PMID 9380738, 12119004, 12119004, 12119004, 12119004, 9380738, 9380738, 9380738.
- 2-hydroxyestrone-4-S-glutathione ⇌ estrone-2,3-quinone + GSH in the mitochondria. MAR02073 (EC 2.5.1.18), encoded by MGST1 or GSTO2 or GSTP1 or MGST2 or GSTT2 or GSTZ1 or GSTT2B or GSTM1 or GSTM5 or GSTM3 or MGST3 or GSTO1 or HPGDS or GSTM4 or GSTA4 or GSTA3 or GSTA5 or GSTK1 or GSTM2 or GSTA1 or GSTA2. PMID 9380738.
- 4-hydroxyestrone-2-S-glutathione ⇌ estrone-3,4-quinone + GSH in the mitochondria. MAR02084 (EC 2.5.1.18), encoded by MGST1 or GSTO2 or GSTP1 or MGST2 or GSTT2 or GSTZ1 or GSTT2B or GSTM1 or GSTM5 or GSTM3 or MGST3 or GSTO1 or HPGDS or GSTM4 or GSTA4 or GSTA3 or GSTA5 or GSTK1 or GSTM2 or GSTA1 or GSTA2. PMID 9380738, 12119004, 12119004, 12119004, 9380738, 12119004, 9380738, 9380738.
- 17beta-estradiol-3,4-quinone + GSH ⇌ 4-hydroxy-17beta-estradiol-2-S-glutathione in the mitochondria. MAR02096 (EC 2.5.1.18), encoded by MGST1 or GSTO2 or GSTP1 or MGST2 or GSTT2 or GSTZ1 or GSTT2B or GSTM1 or GSTM5 or GSTM3 or MGST3 or GSTO1 or HPGDS or GSTM4 or GSTA4 or GSTA3 or GSTA5 or GSTK1 or GSTM2 or GSTA1 or GSTA2. PMID 12119004, 9380738, 9380738, 12119004, 9380738, 12119004, 9380738, 12119004.
- 17beta-estradiol-2,3-quinone + GSH ⇌ 2-hydroxy-17beta-estradiol-4-S-glutathione in the mitochondria. MAR02107 (EC 2.5.1.18), encoded by MGST1 or GSTO2 or GSTP1 or MGST2 or GSTT2 or GSTZ1 or GSTT2B or GSTM1 or GSTM5 or GSTM3 or MGST3 or GSTO1 or HPGDS or GSTM4 or GSTA4 or GSTA3 or GSTA5 or GSTK1 or GSTM2 or GSTA1 or GSTA2. PMID 9705753.
- 17beta-estradiol-2,3-quinone + GSH ⇌ 2-hydroxy-17beta-estradiol-1-S-glutathione in the mitochondria. MAR02111 (EC 2.5.1.18), encoded by MGST1 or GSTO2 or GSTP1 or MGST2 or GSTT2 or GSTZ1 or GSTT2B or GSTM1 or GSTM5 or GSTM3 or MGST3 or GSTO1 or HPGDS or GSTM4 or GSTA4 or GSTA3 or GSTA5 or GSTK1 or GSTM2 or GSTA1 or GSTA2. PMID 9380738.
- 2-hydroxyestrone-1-S-glutathione ⇌ estrone-2,3-quinone + GSH in the endoplasmic reticulum. MAR02070 (EC 2.5.1.18), encoded by MGST1 or GSTO2 or GSTP1 or MGST2 or GSTT2 or GSTZ1 or GSTT2B or GSTM1 or GSTM5 or GSTM3 or MGST3 or GSTO1 or HPGDS or GSTM4 or GSTA4 or GSTA3 or GSTA5 or GSTK1 or GSTM2 or GSTA1 or GSTA2. PMID 9380738, 12119004, 12119004, 12119004, 12119004, 9380738, 9380738, 9380738.
- 2-hydroxyestrone-4-S-glutathione ⇌ estrone-2,3-quinone + GSH in the endoplasmic reticulum. MAR02074 (EC 2.5.1.18), encoded by MGST1 or GSTO2 or GSTP1 or MGST2 or GSTT2 or GSTZ1 or GSTT2B or GSTM1 or GSTM5 or GSTM3 or MGST3 or GSTO1 or HPGDS or GSTM4 or GSTA4 or GSTA3 or GSTA5 or GSTK1 or GSTM2 or GSTA1 or GSTA2. PMID 9380738.
- 4-hydroxyestrone-2-S-glutathione ⇌ estrone-3,4-quinone + GSH in the endoplasmic reticulum. MAR02085 (EC 2.5.1.18), encoded by MGST1 or GSTO2 or GSTP1 or MGST2 or GSTT2 or GSTZ1 or GSTT2B or GSTM1 or GSTM5 or GSTM3 or MGST3 or GSTO1 or HPGDS or GSTM4 or GSTA4 or GSTA3 or GSTA5 or GSTK1 or GSTM2 or GSTA1 or GSTA2. PMID 9380738, 12119004, 12119004, 12119004, 9380738, 12119004, 9380738, 9380738.
- 17beta-estradiol-3,4-quinone + GSH ⇌ 4-hydroxy-17beta-estradiol-2-S-glutathione in the endoplasmic reticulum. MAR02097 (EC 2.5.1.18), encoded by MGST1 or GSTO2 or GSTP1 or MGST2 or GSTT2 or GSTZ1 or GSTT2B or GSTM1 or GSTM5 or GSTM3 or MGST3 or GSTO1 or HPGDS or GSTM4 or GSTA4 or GSTA3 or GSTA5 or GSTK1 or GSTM2 or GSTA1 or GSTA2. PMID 12119004, 9380738, 9380738, 12119004, 9380738, 12119004, 9380738, 12119004.
- 17beta-estradiol-2,3-quinone + GSH ⇌ 2-hydroxy-17beta-estradiol-4-S-glutathione in the endoplasmic reticulum. MAR02108 (EC 2.5.1.18), encoded by MGST1 or GSTO2 or GSTP1 or MGST2 or GSTT2 or GSTZ1 or GSTT2B or GSTM1 or GSTM5 or GSTM3 or MGST3 or GSTO1 or HPGDS or GSTM4 or GSTA4 or GSTA3 or GSTA5 or GSTK1 or GSTM2 or GSTA1 or GSTA2. PMID 9705753.
- 17beta-estradiol-2,3-quinone + GSH ⇌ 2-hydroxy-17beta-estradiol-1-S-glutathione in the endoplasmic reticulum. MAR02112 (EC 2.5.1.18), encoded by MGST1 or GSTO2 or GSTP1 or MGST2 or GSTT2 or GSTZ1 or GSTT2B or GSTM1 or GSTM5 or GSTM3 or MGST3 or GSTO1 or HPGDS or GSTM4 or GSTA4 or GSTA3 or GSTA5 or GSTK1 or GSTM2 or GSTA1 or GSTA2. PMID 9380738.
- 2-hydroxyestrone-1-S-glutathione ⇌ estrone-2,3-quinone + GSH in the peroxisome. MAR02071 (EC 2.5.1.18), encoded by MGST1 or GSTO2 or GSTP1 or MGST2 or GSTT2 or GSTZ1 or GSTT2B or GSTM1 or GSTM5 or GSTM3 or MGST3 or GSTO1 or HPGDS or GSTM4 or GSTA4 or GSTA3 or GSTA5 or GSTK1 or GSTM2 or GSTA1 or GSTA2. PMID 9380738, 12119004, 12119004, 12119004, 12119004, 9380738, 9380738, 9380738.
- 2-hydroxyestrone-4-S-glutathione ⇌ estrone-2,3-quinone + GSH in the peroxisome. MAR02075 (EC 2.5.1.18), encoded by MGST1 or GSTO2 or GSTP1 or MGST2 or GSTT2 or GSTZ1 or GSTT2B or GSTM1 or GSTM5 or GSTM3 or MGST3 or GSTO1 or HPGDS or GSTM4 or GSTA4 or GSTA3 or GSTA5 or GSTK1 or GSTM2 or GSTA1 or GSTA2. PMID 9380738.
- 4-hydroxyestrone-2-S-glutathione ⇌ estrone-3,4-quinone + GSH in the peroxisome. MAR02086 (EC 2.5.1.18), encoded by MGST1 or GSTO2 or GSTP1 or MGST2 or GSTT2 or GSTZ1 or GSTT2B or GSTM1 or GSTM5 or GSTM3 or MGST3 or GSTO1 or HPGDS or GSTM4 or GSTA4 or GSTA3 or GSTA5 or GSTK1 or GSTM2 or GSTA1 or GSTA2. PMID 9380738, 12119004, 12119004, 12119004, 9380738, 12119004, 9380738, 9380738.
- 17beta-estradiol-3,4-quinone + GSH ⇌ 4-hydroxy-17beta-estradiol-2-S-glutathione in the peroxisome. MAR02098 (EC 2.5.1.18), encoded by MGST1 or GSTO2 or GSTP1 or MGST2 or GSTT2 or GSTZ1 or GSTT2B or GSTM1 or GSTM5 or GSTM3 or MGST3 or GSTO1 or HPGDS or GSTM4 or GSTA4 or GSTA3 or GSTA5 or GSTK1 or GSTM2 or GSTA1 or GSTA2. PMID 12119004, 9380738, 9380738, 12119004, 9380738, 12119004, 9380738, 12119004.
- 17beta-estradiol-2,3-quinone + GSH ⇌ 2-hydroxy-17beta-estradiol-4-S-glutathione in the peroxisome. MAR02109 (EC 2.5.1.18), encoded by MGST1 or GSTO2 or GSTP1 or MGST2 or GSTT2 or GSTZ1 or GSTT2B or GSTM1 or GSTM5 or GSTM3 or MGST3 or GSTO1 or HPGDS or GSTM4 or GSTA4 or GSTA3 or GSTA5 or GSTK1 or GSTM2 or GSTA1 or GSTA2. PMID 9705753.
- 17beta-estradiol-2,3-quinone + GSH ⇌ 2-hydroxy-17beta-estradiol-1-S-glutathione in the peroxisome. MAR02113 (EC 2.5.1.18), encoded by MGST1 or GSTO2 or GSTP1 or MGST2 or GSTT2 or GSTZ1 or GSTT2B or GSTM1 or GSTM5 or GSTM3 or MGST3 or GSTO1 or HPGDS or GSTM4 or GSTA4 or GSTA3 or GSTA5 or GSTK1 or GSTM2 or GSTA1 or GSTA2. PMID 9380738.
- 17beta-estradiol-3,4-semiquinone + 2 H2O ⇌ 4-hydroxy-17beta-estradiol + H2O2 in the lysosome. MAR02089 (EC 1.11.1.7, 1.11.1.8, 1.11.2.2), encoded by MPO or TPO or PRDX6 or EPX or LPO.
- 17beta-estradiol-3,4-semiquinone + O2 → 17beta-estradiol-3,4-quinone + O2- in the cytosol. MAR02091, no gene assigned. PMID 9380738, 9380738, 9380738.
- 17beta-estradiol-2,3-semiquinone + 2 H2O ⇌ 2-hydroxyestradiol-17beta + H+ + H2O2 in the lysosome. MAR02100 (EC 1.11.1.7, 1.11.1.8, 1.11.2.2), encoded by MPO or TPO or PRDX6 or EPX or LPO.
- 17beta-estradiol-2,3-semiquinone + O2 → 17beta-estradiol-2,3-quinone + H+ + O2- in the cytosol. MAR02102, no gene assigned. PMID 9380738, 9380738, 9380738.